AGORA2 Haemophilus influenzae RdAW: Pentose and glucuronate interconversions
Organism: Haemophilus influenzae RdAW
10 reactions and 8 genes.
Reactions are grouped by the subsystem they have in other AGORA2 strains.

1. arabinose-5-phosphate isomerase (A5PISO), EC 5.3.1.13
   D-ribulose 5-phosphate(2-) <=> D-Arabinose 5-phosphate  (cytoplasm)
   Genes: HICG_RS01465

2. D ribose aldose ketose isomerase (DRIBI)
   D-ribose <=> D-ribulose  (cytoplasm)

3. Mannonate oxidoreductase (MANAO), EC 1.1.1.57
   D-Mannonate + NAD+ <=> D-Fructuronate + H+ + NADH  (cytoplasm)
   Genes: HICG_RS04510

4. D-mannonate hydrolyase (MNNH), EC 4.2.1.8
   D-Mannonate => 2-Dehydro-3-deoxy-D-gluconate + H2O  (cytoplasm)
   Genes: HICG_RS04545

5. 2-dehydro-3-deoxygluconokinase (DDGLK), EC 2.7.1.178, 2.7.1.45
   2-Dehydro-3-deoxy-D-gluconate + ATP => 2-Dehydro-3-deoxy-D-gluconate 6-phosphate + ADP + H+  (cytoplasm)
   Genes: HICG_RS04515

6. L-ribulose-5-phosphate 3-epimerase (RB5PE)
   L-Ribulose 5-phosphate <=> L-Xylulose 5-phosphate  (cytoplasm)
   Genes: 656912.3.1226_38.peg

7. L-ribulose-phosphate 4-epimerase (RBP4E), EC 5.1.3.4
   L-Ribulose 5-phosphate <=> D-xylulose 5-phosphate(2-)  (cytoplasm)
   Genes: HICG_RS07130

8. xylose isomerase (XYLI1), EC 5.3.1.5
   aldehydo-D-xylose <=> D-xylulose  (cytoplasm)
   Genes: HICG_RS06730

9. 3-Dehydro-L-gulonate:NAD+ 2-oxidoreductase (3DGUR), EC 1.1.1.130
   3-dehydro-L-gulonate + NADP+ <=> (4R,5S)-4,5,6-trihydroxy-2,3-dioxohexanoate + H+ + NADPH  (cytoplasm)
   Genes: HICG_RS07100

10. 2,3 dioxo-L-gulonate reductase (DOGULNR), EC 1.1.1.-
   (4R,5S)-4,5,6-trihydroxy-2,3-dioxohexanoate + H+ + NADH => 3-dehydro-L-gulonate + NAD+  (cytoplasm)
   Genes: HICG_RS07100